Nucleotide Salvage Pathway in Escherichia coli (genome 562.58144)
Subsystem of BiGGr 562_58144, a genome-scale metabolic model of Escherichia coli (genome 562.58144). It holds 150 reactions and 102 genes.
The model file names no subsystems; reactions are grouped by the subsystem or pathway that their identifiers have in BiGG, VMH, KEGG or MetaCyc, so a group may be only a fragment of its pathway.

reaction | equation | compartment | EC | gene rule | PMID
ADPRDP_1: ADPribose diphosphatase | ADP-D-ribose(2-) + H2O -> adenosine 5'-monophosphate(2-) + 2 hydron + D-ribofuranose 5-phosphate(2-) | cytosol | - | MBHGLPMA_00354 or MBHGLPMA_00697 | -
ADK4: adentylate kinase (ITP) | adenosine 5'-monophosphate(2-) + ITP(4-) <-> ADP(3-) + IDP(3-) | cytosol | - | MBHGLPMA_01116 | -
NDPK5: nucleoside-diphosphate kinase (ATP:dGDP) | ATP(4-) + dGDP(3-) <-> ADP(3-) + dGTP(4-) | cytosol | 2.7.4.6 | MBHGLPMA_01116 or MBHGLPMA_03276 | -
NDPK6: nucleoside-diphosphate kinase (ATP:dUDP) | ATP(4-) + dUDP(3-) <-> ADP(3-) + dUTP(4-) | cytosol | 2.7.4.6 | MBHGLPMA_01116 or MBHGLPMA_03276 | -
NDPK8: nucleoside-diphosphate kinase (ATP:dADP) | ATP(4-) + dADP(3-) <-> ADP(3-) + dATP(4-) | cytosol | 2.7.4.6 | MBHGLPMA_01116 or MBHGLPMA_03276 | -
__Ecoli_panGEMs__RNDR1: Ribonucleoside-diphosphate reductase (ADP) | Reduced thioredoxin + ADP(3-) -> Oxidized thioredoxin + dADP(3-) + H2O | cytosol | - | (MBHGLPMA_03340 and (MBHGLPMA_02996 and MBHGLPMA_02997)) or (MBHGLPMA_04473 and (MBHGLPMA_02996 and MBHGLPMA_02997)) | -
DADK: deoxyadenylate kinase | ATP(4-) + 2'-deoxyadenosine 5'-monophosphate(2-) <-> ADP(3-) + dADP(3-) | cytosol | 2.7.4.11, 2.7.4.13, 2.7.4.3 | MBHGLPMA_01116 | -
UMPK: UMP kinase | ATP(4-) + uridine 5'-monophosphate(2-) <-> ADP(3-) + UDP(3-) | cytosol | 2.7.4.14, 2.7.4.22, 2.7.4.4 | MBHGLPMA_01571 or MBHGLPMA_03667 | -
NDPK7: nucleoside-diphosphate kinase (ATP:dCDP) | ATP(4-) + dCDP(3-) <-> ADP(3-) + dCTP(4-) | cytosol | 2.7.4.6 | MBHGLPMA_01116 or MBHGLPMA_03276 | -
ADK1: adenylate kinase | adenosine 5'-monophosphate(2-) + ATP(4-) <-> 2 ADP(3-) | cytosol | 2.7.4.3 | MBHGLPMA_01116 | -
NDPK2: nucleoside-diphosphate kinase (ATP:UDP) | ATP(4-) + UDP(3-) <-> ADP(3-) + UTP(4-) | cytosol | 2.7.4.6 | MBHGLPMA_01116 or MBHGLPMA_03276 | -
NDPK3: nucleoside-diphosphate kinase (ATP:CDP) | ATP(4-) + CDP(3-) <-> ADP(3-) + CTP(4-) | cytosol | 2.7.4.6 | MBHGLPMA_03276 or MBHGLPMA_01116 | -
NDPK4: nucleoside-diphosphate kinase (ATP:dTDP) | ATP(4-) + dTDP(3-) <-> ADP(3-) + dTTP(4-) | cytosol | 2.7.4.6 | MBHGLPMA_01116 or MBHGLPMA_03276 | -
DGK1: deoxyguanylate kinase (dGMP:ATP) | ATP(4-) + 2'-deoxyguanosine 5'-monophosphate(2-) <-> ADP(3-) + dGDP(3-) | cytosol | 2.7.4.12, 2.7.4.13, 2.7.4.8 | MBHGLPMA_00059 | -
DTMPK: dTMP kinase | ATP(4-) + dTMP(2-) <-> ADP(3-) + dTDP(3-) | cytosol | 2.7.4.12, 2.7.4.13, 2.7.4.9 | MBHGLPMA_01771 | -
NDPK1: nucleoside-diphosphate kinase (ATP:GDP) | ATP(4-) + GDP(3-) <-> ADP(3-) + GTP(4-) | cytosol | 2.7.4.6 | MBHGLPMA_01116 or MBHGLPMA_03276 | -
ADK3: adentylate kinase (GTP) | adenosine 5'-monophosphate(2-) + GTP(4-) <-> ADP(3-) + GDP(3-) | cytosol | 2.7.4.10, 2.7.4.4 | MBHGLPMA_01116 | -
CYTK1: cytidylate kinase (CMP) | ATP(4-) + cytidine 5'-monophosphate(2-) <-> ADP(3-) + CDP(3-) | cytosol | 2.7.4.14, 2.7.4.25 | MBHGLPMA_01571 | -
CYTK2: cytidylate kinase (dCMP) | ATP(4-) + 2'-deoxycytosine 5'-monophosphate(2-) <-> ADP(3-) + dCDP(3-) | cytosol | 2.7.4.13, 2.7.4.14, 2.7.4.25 | MBHGLPMA_01571 | -
GK1: guanylate kinase (GMP:ATP) | ATP(4-) + guanosine 5'-monophosphate(2-) <-> ADP(3-) + GDP(3-) | cytosol | 2.7.4.8 | MBHGLPMA_00059 | -
__Ecoli_panGEMs__RNDR1b: Ribonucleoside-diphosphate reductase (ADP) (glutaredoxin) | Glutaredoxin (reduced) + ADP(3-) -> Glutaredoxin (oxidized) + dADP(3-) + H2O | cytosol | - | ((MBHGLPMA_03401 and MBHGLPMA_03402) and MBHGLPMA_01738) or ((MBHGLPMA_03401 and MBHGLPMA_03402) and MBHGLPMA_00095) or (MBHGLPMA_01510 and (MBHGLPMA_03401 and MBHGLPMA_03402)) or ((MBHGLPMA_03401 and MBHGLPMA_03402) and MBHGLPMA_02372) | -
NDP3: nucleoside-diphosphatase (GDP) | GDP(3-) + H2O -> guanosine 5'-monophosphate(2-) + hydron + phosphate | cytosol | 3.6.1.42, 3.6.1.5, 3.6.1.6 | MBHGLPMA_01807 or MBHGLPMA_00091 | -
NTD9: 5'-nucleotidase (GMP) | guanosine 5'-monophosphate(2-) + H2O -> guanosine + phosphate | cytosol | 3.1.3.5 | MBHGLPMA_03478 or MBHGLPMA_00352 or MBHGLPMA_01289 | -
PUNP3: purine-nucleoside phosphorylase (Guanosine) | guanosine + phosphate <-> guanine + alpha-D-ribose 1-phosphate(2-) | cytosol | 2.4.2.1, 2.4.2.15 | MBHGLPMA_03149 or MBHGLPMA_03851 | -
GUAPRT: guanine phosphoribosyltransferase | guanine + 5-O-phosphonato-alpha-D-ribofuranosyl diphosphate(5-) -> guanosine 5'-monophosphate(2-) + diphosphate(3-) | cytosol | 2.4.2.22, 2.4.2.7, 2.4.2.8 | MBHGLPMA_03711 or MBHGLPMA_03597 | -
NNATr: nicotinate-nucleotide adenylyltransferase | ATP(4-) + hydron + nicotinate D-ribonucleotide(2-) <-> deamido-NAD(2-) + diphosphate(3-) | cytosol | 2.7.7.1, 2.7.7.18 | MBHGLPMA_01257 | -
PUNP4: purine-nucleoside phosphorylase (Deoxyguanosine) | 2'-deoxyguanosine + phosphate <-> 2-deoxy-alpha-D-ribose 1-phosphate(2-) + guanine | cytosol | 2.4.2.1, 2.4.2.4 | MBHGLPMA_03149 or MBHGLPMA_03851 | -
DURIPP_1: deoxyuridine phosphorylase | 2'-deoxyuridine + phosphate <-> 2-deoxy-alpha-D-ribose 1-phosphate(2-) + uracil | cytosol | - | MBHGLPMA_03853 or MBHGLPMA_03851 | -
TMDPP: thymidine phosphorylase | phosphate + thymidine <-> 2-deoxy-alpha-D-ribose 1-phosphate(2-) + thymine | cytosol | 2.4.2.2, 2.4.2.4 | MBHGLPMA_03853 | -
PUNP2_1: purine-nucleoside phosphorylase (Deoxyadenosine) | 2'-deoxyadenosine + phosphate <-> 2-deoxy-alpha-D-ribose 1-phosphate(2-) + adenine | cytosol | - | MBHGLPMA_03851 | -
PUNP6: purine-nucleoside phosphorylase (Deoxyinosine) | 2'-deoxyinosine + phosphate <-> 2-deoxy-alpha-D-ribose 1-phosphate(2-) + hypoxanthine | cytosol | 2.4.2.1, 2.4.2.4 | MBHGLPMA_03851 or MBHGLPMA_03149 | -
HXPRT: hypoxanthine phosphoribosyltransferase (Hypoxanthine) | hypoxanthine + 5-O-phosphonato-alpha-D-ribofuranosyl diphosphate(5-) -> IMP(2-) + diphosphate(3-) | cytosol | 2.4.2.8 | MBHGLPMA_03597 or MBHGLPMA_03711 | -
NTD11: 5'-nucleotidase (IMP) | H2O + IMP(2-) -> inosine + phosphate | cytosol | 3.1.3.5, 3.1.3.99 | MBHGLPMA_03478 or MBHGLPMA_00352 | -
PUNP5: purine-nucleoside phosphorylase (Inosine) | inosine + phosphate <-> hypoxanthine + alpha-D-ribose 1-phosphate(2-) | cytosol | 2.4.2.1, 2.4.2.15 | MBHGLPMA_03149 or MBHGLPMA_03851 | -
HXAND: hypoxanthine dehydrogenase | H2O + hypoxanthine + NAD(1-) -> hydron + NADH(2-) + 7H-xanthine | cytosol | 1.17.1.4 | MBHGLPMA_00862 and MBHGLPMA_00861 and MBHGLPMA_00860 | -
ADA: Adenosine deaminase | adenosine + H2O + hydron -> inosine + ammonium | cytosol | 3.5.4.4 | MBHGLPMA_02340 | -
INSK: insosine kinase | ATP(4-) + inosine -> ADP(3-) + hydron + IMP(2-) | cytosol | 2.7.1.73 | MBHGLPMA_01119 | -
DADA: Deoxyadenosine deaminase | 2'-deoxyadenosine + H2O + hydron -> 2'-deoxyinosine + ammonium | cytosol | 3.5.4.4 | MBHGLPMA_02340 | -
ADD: adenine deaminase | adenine + H2O + hydron -> hypoxanthine + ammonium | cytosol | 3.5.4.2 | MBHGLPMA_00039 | -
CYTD: cytidine deaminase | cytidine + H2O + hydron -> ammonium + uridine | cytosol | 3.5.4.5 | MBHGLPMA_02906 | -
PYNP2r: pyrimidine-nucleoside phosphorylase (uracil) | phosphate + uridine <-> alpha-D-ribose 1-phosphate(2-) + uracil | cytosol | 2.4.2.2, 2.4.2.3 | MBHGLPMA_04421 | -
PUNP1: purine-nucleoside phosphorylase (Adenosine) | adenosine + phosphate <-> adenine + alpha-D-ribose 1-phosphate(2-) | cytosol | 2.4.2.1 | MBHGLPMA_03851 | -
ADPT: adenine phosphoribosyltransferase | adenine + 5-O-phosphonato-alpha-D-ribofuranosyl diphosphate(5-) -> adenosine 5'-monophosphate(2-) + diphosphate(3-) | cytosol | 2.4.2.7, 2.4.2.8 | MBHGLPMA_01111 | -
NTD7: 5'-nucleotidase (AMP) | adenosine 5'-monophosphate(2-) + H2O -> adenosine + phosphate | cytosol | 3.1.3.5 | MBHGLPMA_03478 or MBHGLPMA_00352 or MBHGLPMA_01289 | -
ADNK1: adenosine kinase | adenosine + ATP(4-) -> ADP(3-) + adenosine 5'-monophosphate(2-) + hydron | cytosol | 2.7.1.20, 2.7.1.74 | MBHGLPMA_01116 | -
AMPN: AMP nucleosidase | adenosine 5'-monophosphate(2-) + H2O -> adenine + D-ribofuranose 5-phosphate(2-) | cytosol | 3.2.2.4 | MBHGLPMA_02695 | -
DCYTD: deoxycytidine deaminase | 2'-deoxycytidine + H2O + hydron -> 2'-deoxyuridine + ammonium | cytosol | 3.5.4.5 | MBHGLPMA_02906 | -
DURIK1: deoxyuridine kinase (ATP:Deoxyuridine) | ATP(4-) + 2'-deoxyuridine -> ADP(3-) + dUMP(2-) + hydron | cytosol | 2.7.1.145, 2.7.1.21 | MBHGLPMA_01892 | -
TMDS: thymidylate synthase | dUMP(2-) + (6R)-5,10-methylenetetrahydrofolate(2-) -> dihydrofolate(2-) + dTMP(2-) | cytosol | 2.1.1.45 | MBHGLPMA_00915 | -
NTD5: 5'-nucleotidase (dTMP) | dTMP(2-) + H2O -> phosphate + thymidine | cytosol | 3.1.3.35, 3.1.3.5, 3.1.3.89 | MBHGLPMA_03478 or MBHGLPMA_03862 or MBHGLPMA_03048 | -
TMDK1: thymidine kinase (ATP:thymidine) | ATP(4-) + thymidine -> ADP(3-) + dTMP(2-) + hydron | cytosol | 2.7.1.145, 2.7.1.21 | MBHGLPMA_01892 | -
DCTPD: dCTP deaminase | dCTP(4-) + H2O + hydron -> dUTP(4-) + ammonium | cytosol | 3.5.4.13 | MBHGLPMA_02835 | -
DUTPDP: dUTP diphosphatase | dUTP(4-) + H2O -> dUMP(2-) + hydron + diphosphate(3-) | cytosol | 3.6.1.-, 3.6.1.23, 3.6.1.9 | MBHGLPMA_00068 or MBHGLPMA_03011 | -
NTD1: 5'-nucleotidase (dUMP) | dUMP(2-) + H2O -> 2'-deoxyuridine + phosphate | cytosol | 3.1.3.5, 3.1.3.89 | MBHGLPMA_03478 or MBHGLPMA_03862 or MBHGLPMA_03048 | -
CSND: Cytosine deaminase | cytosine + H2O + hydron -> ammonium + uracil | cytosol | 3.5.4.1 | MBHGLPMA_00983 | -
UPPRT: uracil phosphoribosyltransferase | 5-O-phosphonato-alpha-D-ribofuranosyl diphosphate(5-) + uracil -> diphosphate(3-) + uridine 5'-monophosphate(2-) | cytosol | 2.4.2.9 | MBHGLPMA_03255 | -
NTD2: 5'-nucleotidase (UMP) | H2O + uridine 5'-monophosphate(2-) -> phosphate + uridine | cytosol | 3.1.3.5 | MBHGLPMA_03478 or MBHGLPMA_03862 or MBHGLPMA_01289 | -
URIK1_1: uridine kinase (ATP:Uridine) | ATP(4-) + uridine -> ADP(3-) + hydron + uridine 5'-monophosphate(2-) | cytosol | - | MBHGLPMA_02836 | -
DURADx: dihydrouracil dehydrogenase (NAD) | 5,6-dihydrouracil + NAD(1-) <-> hydron + NADH(2-) + uracil | cytosol | 1.3.1.1 | MBHGLPMA_02910 and MBHGLPMA_02909 | -
3AMACHYD: 3-aminoacrylate hydrolase | (Z)-3-aminoacrylate + H2O + hydron -> 3-oxopropanoate + ammonium | cytosol | 3.5.1.- | MBHGLPMA_01685 | -
MSAR: malonic semialdehyde reductase | hydron + 3-oxopropanoate + NADPH(4-) -> 3-hydroxypropionate + NADP(3-) | cytosol | 1.1.1.-, 1.1.1.298 | MBHGLPMA_01684 or MBHGLPMA_02233 | -
__Ecoli_panGEMs__RNTR1c2: Ribonucleoside-triphosphate reductase (ATP) (flavodoxin) | 2 Flavodoxin reduced + ATP(4-) + 2 hydron -> 2 Flavodoxin semi oxidized + dATP(4-) + H2O | cytosol | - | (MBHGLPMA_04325 and MBHGLPMA_01299 and MBHGLPMA_03998 and MBHGLPMA_03999) or (MBHGLPMA_04325 and MBHGLPMA_00850 and MBHGLPMA_03998 and MBHGLPMA_03999) or (MBHGLPMA_01299 and MBHGLPMA_03998) or (MBHGLPMA_00850 and MBHGLPMA_03998) | -
NTPP5: Nucleoside triphosphate pyrophosphorylase (datp) | dATP(4-) + H2O -> 2'-deoxyadenosine 5'-monophosphate(2-) + hydron + diphosphate(3-) | cytosol | 3.6.1.19, 3.6.1.9 | MBHGLPMA_02580 or MBHGLPMA_03508 | -
NTD6: 5'-nucleotidase (dAMP) | 2'-deoxyadenosine 5'-monophosphate(2-) + H2O -> 2'-deoxyadenosine + phosphate | cytosol | 3.1.3.5, 3.1.3.89 | MBHGLPMA_03478 or MBHGLPMA_03048 | -
__Ecoli_panGEMs__RNTR2c2: Ribonucleoside-triphosphate reductase (GTP) (flavodoxin) | 2 Flavodoxin reduced + GTP(4-) + 2 hydron -> 2 Flavodoxin semi oxidized + dGTP(4-) + H2O | cytosol | - | (MBHGLPMA_04325 and MBHGLPMA_00850 and MBHGLPMA_03998 and MBHGLPMA_03999) or (MBHGLPMA_00850 and MBHGLPMA_03998) or (MBHGLPMA_04325 and MBHGLPMA_01299 and MBHGLPMA_03998 and MBHGLPMA_03999) or (MBHGLPMA_01299 and MBHGLPMA_03998) | -
NTPP1: Nucleoside triphosphate pyrophosphorylase (dgtp) | dGTP(4-) + H2O -> 2'-deoxyguanosine 5'-monophosphate(2-) + hydron + diphosphate(3-) | cytosol | 3.6.1.-, 3.6.1.19, 3.6.1.9 | MBHGLPMA_03736 or MBHGLPMA_03508 | -
NTD8: 5'-nucleotidase (dGMP) | 2'-deoxyguanosine 5'-monophosphate(2-) + H2O -> 2'-deoxyguanosine + phosphate | cytosol | 3.1.3.5, 3.1.3.89 | MBHGLPMA_03478 or MBHGLPMA_03048 or MBHGLPMA_00352 | -
__Ecoli_panGEMs__RNTR3c2: Ribonucleoside-triphosphate reductase (CTP) (flavodoxin) | 2 Flavodoxin reduced + CTP(4-) + 2 hydron -> 2 Flavodoxin semi oxidized + dCTP(4-) + H2O | cytosol | - | (MBHGLPMA_04325 and MBHGLPMA_01299 and MBHGLPMA_03998 and MBHGLPMA_03999) or (MBHGLPMA_04325 and MBHGLPMA_00850 and MBHGLPMA_03998 and MBHGLPMA_03999) or (MBHGLPMA_00850 and MBHGLPMA_03998) or (MBHGLPMA_01299 and MBHGLPMA_03998) | -
NTPP3: Nucleoside triphosphate pyrophosphorylase (dctp) | dCTP(4-) + H2O -> 2'-deoxycytosine 5'-monophosphate(2-) + hydron + diphosphate(3-) | cytosol | 3.6.1.12, 3.6.1.65, 3.6.1.9 | MBHGLPMA_03011 or MBHGLPMA_03508 or MBHGLPMA_02479 | -
NTD3: 5'-nucleotidase (dCMP) | 2'-deoxycytosine 5'-monophosphate(2-) + H2O -> 2'-deoxycytidine + phosphate | cytosol | 3.1.3.5, 3.1.3.89 | MBHGLPMA_03478 or MBHGLPMA_03048 | -
__Ecoli_panGEMs__RNTR4c2: Ribonucleoside-triphosphate reductase (UTP) (flavodoxin) | 2 Flavodoxin reduced + 2 hydron + UTP(4-) -> 2 Flavodoxin semi oxidized + dUTP(4-) + H2O | cytosol | - | (MBHGLPMA_04325 and MBHGLPMA_01299 and MBHGLPMA_03998 and MBHGLPMA_03999) or (MBHGLPMA_04325 and MBHGLPMA_00850 and MBHGLPMA_03998 and MBHGLPMA_03999) or (MBHGLPMA_01299 and MBHGLPMA_03998) or (MBHGLPMA_00850 and MBHGLPMA_03998) | -
PYK4: Pyruvate Kinase (Anaerobic, CTP forming) | CDP(3-) + hydron + phosphonatoenolpyruvate -> CTP(4-) + pyruvate | cytosol | 2.7.1.40 | MBHGLPMA_02569 | -
NTPP4: Nucleoside triphosphate pyrophosphorylase (ctp) | CTP(4-) + H2O -> cytidine 5'-monophosphate(2-) + hydron + diphosphate(3-) | cytosol | 3.6.1.65, 3.6.1.8, 3.6.1.9 | MBHGLPMA_02479 or MBHGLPMA_03508 | -
NTD4: 5'-nucleotidase (CMP) | cytidine 5'-monophosphate(2-) + H2O -> cytidine + phosphate | cytosol | 3.1.3.5, 3.1.3.91 | MBHGLPMA_03478 or MBHGLPMA_01289 | -
CYTDK2_1: cytidine kinase (GTP) | cytidine + GTP(4-) -> cytidine 5'-monophosphate(2-) + GDP(3-) + hydron | cytosol | - | MBHGLPMA_02836 | -
CMPN: CMP nucleosidase | cytidine 5'-monophosphate(2-) + H2O -> cytosine + D-ribofuranose 5-phosphate(2-) | cytosol | 3.2.2.10 | - | -
__Ecoli_panGEMs__RNDR2b: Ribonucleoside-diphosphate reductase (GDP) (glutaredoxin) | Glutaredoxin (reduced) + GDP(3-) -> Glutaredoxin (oxidized) + dGDP(3-) + H2O | cytosol | - | (MBHGLPMA_01510 and (MBHGLPMA_03401 and MBHGLPMA_03402)) or ((MBHGLPMA_03401 and MBHGLPMA_03402) and MBHGLPMA_01738) or ((MBHGLPMA_03401 and MBHGLPMA_03402) and MBHGLPMA_02372) or ((MBHGLPMA_03401 and MBHGLPMA_03402) and MBHGLPMA_00095) | -
__Ecoli_panGEMs__RNDR2: Ribonucleoside-diphosphate reductase (GDP) | Reduced thioredoxin + GDP(3-) -> Oxidized thioredoxin + dGDP(3-) + H2O | cytosol | - | (MBHGLPMA_04473 and (MBHGLPMA_02996 and MBHGLPMA_02997)) or (MBHGLPMA_03340 and (MBHGLPMA_02996 and MBHGLPMA_02997)) | -
PYK3: Pyruvate Kinase (Anaerobic, GTP forming) | GDP(3-) + hydron + phosphonatoenolpyruvate -> GTP(4-) + pyruvate | cytosol | 2.7.1.40 | MBHGLPMA_02569 | -
URIK2: uridine kinase (GTP:Uridine) | GTP(4-) + uridine -> GDP(3-) + hydron + uridine 5'-monophosphate(2-) | cytosol | 2.7.1.48 | MBHGLPMA_02836 | -
AP4AS: Ap4A synthetase | 2 ATP(4-) + hydron -> P(1),P(4)-bis(5'-adenosyl) tetraphosphate(4-) + diphosphate(3-) | cytosol | 2.7.7 | MBHGLPMA_04108 | -
AP4AH: Ap4A hydrolase | P(1),P(4)-bis(5'-adenosyl) tetraphosphate(4-) + H2O -> 2 ADP(3-) + 2 hydron | cytosol | 3.6.1.41 | MBHGLPMA_03783 | -
PYK2: Pyruvate Kinase (Anaerobic, UTP forming) | hydron + phosphonatoenolpyruvate + UDP(3-) -> pyruvate + UTP(4-) | cytosol | 2.7.1.40 | MBHGLPMA_02569 | -
NTPP8: Nucleoside triphosphate pyrophosphorylase (utp) | H2O + UTP(4-) -> hydron + diphosphate(3-) + uridine 5'-monophosphate(2-) | cytosol | 3.6.1.8, 3.6.1.9 | MBHGLPMA_03508 or MBHGLPMA_00489 | -
PYK6: Pyruvate Kinase (Anaerobic, dTTP forming) | dTDP(3-) + hydron + phosphonatoenolpyruvate -> dTTP(4-) + pyruvate | cytosol | - | MBHGLPMA_02569 | -
NTPP7: Nucleoside triphosphate pyrophosphorylase (dttp) | dTTP(4-) + H2O -> dTMP(2-) + hydron + diphosphate(3-) | cytosol | 3.6.1.19, 3.6.1.9 | MBHGLPMA_03508 or MBHGLPMA_03011 or MBHGLPMA_00489 | -
PYROX: pyrimidine oxygenase | hydron + NADH(2-) + dioxygen + uracil -> NAD(1-) + ureidoperacrylic acid | cytosol | - | MBHGLPMA_01683 and MBHGLPMA_01688 | -
XAND: xanthine dehydrogenase | H2O + NAD(1-) + 7H-xanthine -> hydron + NADH(2-) + 7H-purine-2,6,8-triol | cytosol | 1.17.1.4 | MBHGLPMA_00862 and MBHGLPMA_00861 and MBHGLPMA_00860 | -
DATPHs: dATP amine hydrolysis (spontaneous) | dATP(4-) + H2O + hydron -> dITP(4-) + ammonium | cytosol | - | none (spontaneous) | -
NTPP10: Nucleoside triphosphate pyrophosphorylase (ditp) | dITP(4-) + H2O -> 2'-deoxyinosine 5'-phosphate(2-) + hydron + diphosphate(3-) | cytosol | 3.6.1.-, 3.6.1.66 | MBHGLPMA_00789 | -
NTD12: 5'-nucleotidase (dIMP) | 2'-deoxyinosine 5'-phosphate(2-) + H2O -> 2'-deoxyinosine + phosphate | cytosol | - | MBHGLPMA_03478 or MBHGLPMA_03048 or MBHGLPMA_00352 | -
ATPHs: ATP amine hydrolysis (spontaneous) | ATP(4-) + H2O + hydron -> ITP(4-) + ammonium | cytosol | 3.5.4.17, 3.5.4.18 | none (spontaneous) | -
NTPP9_1: Nucleoside triphosphate pyrophosphorylase (itp) | H2O + ITP(4-) -> hydron + IMP(2-) + diphosphate(3-) | cytosol | - | MBHGLPMA_00789 | -
GTPHs: GTP amine hydrolysis (spontaneous) | GTP(4-) + H2O + hydron -> ammonium + XTP(4-) | cytosol | - | none (spontaneous) | -
NTPP11_1: Nucleoside triphosphate pyrophosphorylase (xtp) | H2O + XTP(4-) -> hydron + diphosphate(3-) + 5'-xanthylate(2-) | cytosol | - | MBHGLPMA_00789 | -
CBMD: carbamate deaminase | carbamate + 2 hydron -> CO2 + ammonium | cytosol | 3.5.1.110, 4.2.1.104 | none (spontaneous) | -
GUAD_1: guanine deaminase | guanine + H2O + hydron -> ammonium + 7H-xanthine | cytosol | 3.5.4.3 | GAP | -
XPPT: xanthine phosphoribosyltransferase | 5-O-phosphonato-alpha-D-ribofuranosyl diphosphate(5-) + 7H-xanthine -> diphosphate(3-) + 5'-xanthylate(2-) | cytosol | 2.4.2.22, 2.4.2.8 | MBHGLPMA_03597 | -
NTD10: 5'-nucleotidase (XMP) | H2O + 5'-xanthylate(2-) -> phosphate + xanthosine | cytosol | 3.1.3.5 | MBHGLPMA_03478 | -
PUNP7: purine-nucleoside phosphorylase (Xanthosine) | phosphate + xanthosine <-> alpha-D-ribose 1-phosphate(2-) + 7H-xanthine | cytosol | 2.4.2.-, 2.4.2.1 | MBHGLPMA_03149 | -
XTSNH: Xanthosine hydrolase | H2O + xanthosine -> D-ribofuranose + 7H-xanthine | cytosol | 3.2.2.1 | MBHGLPMA_03803 | -
NTP12: nucleoside-triphosphatase (XTP) | H2O + XTP(4-) -> hydron + phosphate + XDP(3-) | cytosol | 3.6.1 | MBHGLPMA_03840 | -
NTP10: nucleoside-triphosphatase (ITP) | H2O + ITP(4-) -> hydron + IDP(3-) + phosphate | cytosol | 3.6.1, 3.6.1.5 | MBHGLPMA_04078 or MBHGLPMA_03840 | -
NTP11: nucleoside-triphosphatase (dITP) | dITP(4-) + H2O -> 2'-deoxyinosine 5'-diphosphate(3-) + hydron + phosphate | cytosol | - | MBHGLPMA_03840 | -
POAACR: peroxyaminoacrylate reductase | NADH(2-) + (Z)-3-aminoperacrylic acid -> (Z)-3-aminoacrylate + H2O + NAD(1-) | cytosol | - | MBHGLPMA_01686 | -
URACPAH: peroxyureidoacrylate hydrolase | H2O + ureidoperacrylic acid -> carbamate + hydron + (Z)-3-aminoperacrylic acid | cytosol | 3.5.1.110 | MBHGLPMA_01687 | -
NTPP2_1: Nucleoside triphosphate pyrophosphorylase (gtp) | GTP(4-) + H2O -> guanosine 5'-monophosphate(2-) + hydron + diphosphate(3-) | cytosol | - | MBHGLPMA_03736 or MBHGLPMA_03508 | -
NTPTP2: Nucleoside triphosphate tripolyhydrolase | GTP(4-) + H2O -> guanosine + triphosphate(4-) | cytosol | - | MBHGLPMA_03676 | -
GSNK: guanosine kinase | ATP(4-) + guanosine -> ADP(3-) + guanosine 5'-monophosphate(2-) + hydron | cytosol | 2.7.1.73 | MBHGLPMA_01119 | -
NTP3: nucleoside-triphosphatase (GTP) | GTP(4-) + H2O -> GDP(3-) + hydron + phosphate | cytosol | 3.6.1.15, 3.6.1.5, 3.6.5.1 | MBHGLPMA_04078 or MBHGLPMA_03885 or MBHGLPMA_03455 or MBHGLPMA_00828 or MBHGLPMA_02937 or MBHGLPMA_00119 or MBHGLPMA_04066 | -
GUAC: guanylate cyclase | GTP(4-) -> 3',5'-cyclic GMP(1-) + diphosphate(3-) | cytosol | 4.6.1.1, 4.6.1.2 | - | -
PDE4: 3',5'-cyclic-nucleotide phosphodiesterase | 3',5'-cyclic GMP(1-) + H2O -> guanosine 5'-monophosphate(2-) + hydron | cytosol | 3.1.4.17, 3.1.4.35 | MBHGLPMA_02174 | -
DGUNC: diguanylate cyclase | 2 GTP(4-) -> c-di-GMP(2-) + 2 diphosphate(3-) | cytosol | - | MBHGLPMA_02055 or MBHGLPMA_02505 or MBHGLPMA_02229 or MBHGLPMA_01703 or MBHGLPMA_02175 or (((MBHGLPMA_02837 and MBHGLPMA_01025) and MBHGLPMA_02669) and MBHGLPMA_02670) | -
CYTDK1: cytidine kinase (ATP) | ATP(4-) + cytidine -> ADP(3-) + cytidine 5'-monophosphate(2-) + hydron | cytosol | 2.7.1.213, 2.7.1.48 | MBHGLPMA_02836 | -
NTP5: nucleoside-triphosphatase (CTP) | CTP(4-) + H2O -> CDP(3-) + hydron + phosphate | cytosol | 3.6.1.15, 3.6.1.5 | MBHGLPMA_04078 | -
CDPPH: nucleoside-diphosphatase (CDP) | CDP(3-) + H2O -> cytidine 5'-monophosphate(2-) + hydron + phosphate | cytosol | 3.6.1.5, 3.6.1.6 | MBHGLPMA_00091 | -
__Ecoli_panGEMs__RNDR3: Ribonucleoside-diphosphate reductase (CDP) | Reduced thioredoxin + CDP(3-) -> Oxidized thioredoxin + dCDP(3-) + H2O | cytosol | - | (MBHGLPMA_04473 and (MBHGLPMA_02996 and MBHGLPMA_02997)) or (MBHGLPMA_03340 and (MBHGLPMA_02996 and MBHGLPMA_02997)) | -
__Ecoli_panGEMs__RNDR3b: Ribonucleoside-diphosphate reductase (CDP) (glutaredoxin) | Glutaredoxin (reduced) + CDP(3-) -> Glutaredoxin (oxidized) + dCDP(3-) + H2O | cytosol | - | (MBHGLPMA_01510 and (MBHGLPMA_03401 and MBHGLPMA_03402)) or ((MBHGLPMA_03401 and MBHGLPMA_03402) and MBHGLPMA_00095) or ((MBHGLPMA_03401 and MBHGLPMA_03402) and MBHGLPMA_01738) or ((MBHGLPMA_03401 and MBHGLPMA_03402) and MBHGLPMA_02372) | -
NTPTP1: Nucleoside triphosphate tripolyhydrolase | dGTP(4-) + H2O -> 2'-deoxyguanosine + triphosphate(4-) | cytosol | 3.1.5.1 | MBHGLPMA_03676 | -
INSH: Inosine hydrolase | H2O + inosine -> hypoxanthine + D-ribofuranose | cytosol | 3.2.2.1, 3.2.2.2, 3.2.2.8 | MBHGLPMA_03803 | -
NDP7: nucleoside-diphosphatase (UDP) | H2O + UDP(3-) -> hydron + phosphate + uridine 5'-monophosphate(2-) | cytosol | 3.1.3.2, 3.6.1.5, 3.6.1.6 | MBHGLPMA_00091 | -
__Ecoli_panGEMs__RNDR4: Ribonucleoside-diphosphate reductase (UDP) | Reduced thioredoxin + UDP(3-) -> Oxidized thioredoxin + dUDP(3-) + H2O | cytosol | - | (MBHGLPMA_04473 and (MBHGLPMA_02996 and MBHGLPMA_02997)) or ((MBHGLPMA_02996 and MBHGLPMA_02997) and MBHGLPMA_03340) | -
__Ecoli_panGEMs__RNDR4b: Ribonucleoside-diphosphate reductase (UDP) (glutaredoxin) | Glutaredoxin (reduced) + UDP(3-) -> Glutaredoxin (oxidized) + dUDP(3-) + H2O | cytosol | - | (MBHGLPMA_01510 and (MBHGLPMA_03401 and MBHGLPMA_03402)) or ((MBHGLPMA_03401 and MBHGLPMA_03402) and MBHGLPMA_00095) or ((MBHGLPMA_03401 and MBHGLPMA_03402) and MBHGLPMA_02372) or ((MBHGLPMA_03401 and MBHGLPMA_03402) and MBHGLPMA_01738) | -
AP5AH: Ap5A hydrolase | P(1),P(5)-bis(5'-adenosyl) pentaphosphate(5-) + H2O -> ADP(3-) + ATP(4-) + 2 hydron | cytosol | 3.6.1.61 | MBHGLPMA_03783 | -
NTPP6: Nucleoside triphosphate pyrophosphorylase (atp) | ATP(4-) + H2O -> adenosine 5'-monophosphate(2-) + hydron + diphosphate(3-) | cytosol | 3.6.1.8, 3.6.1.9 | MBHGLPMA_03508 or MBHGLPMA_01566 | -
ADNCYC: adenylate cyclase | ATP(4-) -> 3',5'-cyclic AMP(1-) + diphosphate(3-) | cytosol | 4.6.1.1 | MBHGLPMA_04447 | -
PDE1: 3',5'-cyclic-nucleotide phosphodiesterase | 3',5'-cyclic AMP(1-) + H2O -> adenosine 5'-monophosphate(2-) + hydron | cytosol | 3.1.4.17, 3.1.4.53 | MBHGLPMA_02174 or MBHGLPMA_00699 | -
GP4GH: Gp4G hydrolase | P(1),P(4)-bis(5'-guanosyl) tetraphosphate(4-) + H2O -> 2 GDP(3-) + 2 hydron | cytosol | - | MBHGLPMA_03783 | -
NTP3pp: nucleoside-triphosphatase (GTP) (periplasm) | GTP(4-) + H2O -> GDP(3-) + hydron + phosphate | periplasm | 3.6.1.15, 3.6.1.5, 3.6.5.1 | MBHGLPMA_01642 | -
NTD8pp: 5'-nucleotidase (dGMP) | 2'-deoxyguanosine 5'-monophosphate(2-) + H2O -> 2'-deoxyguanosine + phosphate | periplasm | 3.1.3.5, 3.1.3.89 | MBHGLPMA_04181 or MBHGLPMA_01122 | -
23PDE2pp: 2',3'-cyclic-nucleotide phosphodiesterase (UMP) (periplasm) | 2',3'-cyclic UMP(1-) + H2O -> 3'-UMP(2-) + hydron | periplasm | 3.1.4.16 | MBHGLPMA_04018 | -
3NTD2pp: 3'-nucleotidase (UMP) (periplasm) | 3'-UMP(2-) + H2O -> phosphate + uridine | periplasm | 3.1.3.6 | MBHGLPMA_04018 or MBHGLPMA_01023 | -
23PDE4pp: 2',3'-cyclic-nucleotide phosphodiesterase (CMP) (periplasm) | 2',3'-cyclic CMP(1-) + H2O -> 3'-CMP(2-) + hydron | periplasm | 3.1.4.16 | MBHGLPMA_04018 | -
3NTD4pp: 3'-nucleotidase (CMP) (periplasm) | 3'-CMP(2-) + H2O -> cytidine + phosphate | periplasm | 3.1.3.6 | MBHGLPMA_04018 or MBHGLPMA_01023 or MBHGLPMA_01023 | -
23PDE9pp: 2',3'-cyclic-nucleotide phosphodiesterase (GMP) (periplasm) | 2',3'-cyclic GMP(1-) + H2O -> guanosine 3'-monophosphate(2-) + hydron | periplasm | 3.1.4.16 | MBHGLPMA_04018 | -
3NTD9pp: 3'-nucleotidase (GMP) (periplasm) | guanosine 3'-monophosphate(2-) + H2O -> guanosine + phosphate | periplasm | 3.1.3.6 | MBHGLPMA_04018 or MBHGLPMA_01023 | -
NTD10pp: 5'-nucleotidase (XMP) | H2O + 5'-xanthylate(2-) -> phosphate + xanthosine | periplasm | 3.1.3.5 | MBHGLPMA_04181 or MBHGLPMA_01122 | -
NTD1pp: 5'-nucleotidase (dUMP) | dUMP(2-) + H2O -> 2'-deoxyuridine + phosphate | periplasm | 3.1.3.5, 3.1.3.89 | MBHGLPMA_01122 or MBHGLPMA_04181 | -
NTD2pp: 5'-nucleotidase (UMP) | H2O + uridine 5'-monophosphate(2-) -> phosphate + uridine | periplasm | 3.1.3.5 | MBHGLPMA_04181 or MBHGLPMA_01122 or MBHGLPMA_01023 | -
NTD3pp: 5'-nucleotidase (dCMP) | 2'-deoxycytosine 5'-monophosphate(2-) + H2O -> 2'-deoxycytidine + phosphate | periplasm | 3.1.3.5, 3.1.3.89 | MBHGLPMA_01122 or MBHGLPMA_04181 | -
NTD4pp: 5'-nucleotidase (CMP) | cytidine 5'-monophosphate(2-) + H2O -> cytidine + phosphate | periplasm | 3.1.3.5, 3.1.3.91 | MBHGLPMA_01122 or MBHGLPMA_04181 or MBHGLPMA_01023 | -
NTD5pp: 5'-nucleotidase (dTMP) | dTMP(2-) + H2O -> phosphate + thymidine | periplasm | 3.1.3.35, 3.1.3.5, 3.1.3.89 | MBHGLPMA_04181 or MBHGLPMA_01122 | -
NTD6pp: 5'-nucleotidase (dAMP) | 2'-deoxyadenosine 5'-monophosphate(2-) + H2O -> 2'-deoxyadenosine + phosphate | periplasm | 3.1.3.5, 3.1.3.89 | MBHGLPMA_01122 or MBHGLPMA_04181 | -
NTD7pp: 5'-nucleotidase (AMP) | adenosine 5'-monophosphate(2-) + H2O -> adenosine + phosphate | periplasm | 3.1.3.5 | MBHGLPMA_01122 or MBHGLPMA_04181 or MBHGLPMA_01023 | -
NTD9pp: 5'-nucleotidase (GMP) | guanosine 5'-monophosphate(2-) + H2O -> guanosine + phosphate | periplasm | 3.1.3.5 | MBHGLPMA_01122 or MBHGLPMA_04181 or MBHGLPMA_01023 | -
NTD12pp: 5'-nucleotidase (dIMP) (periplasm) | 2'-deoxyinosine 5'-phosphate(2-) + H2O -> 2'-deoxyinosine + phosphate | periplasm | - | MBHGLPMA_01122 or MBHGLPMA_04181 | -
23PDE7pp: 2',3'-cyclic-nucleotide phosphodiesterase (AMP) (periplasm) | 2',3'-cyclic AMP(1-) + H2O -> 3'-AMP(2-) + hydron | periplasm | 3.1.4.16 | MBHGLPMA_04018 | -
3NTD7pp: 3'-nucleotidase (AMP) (periplasm) | 3'-AMP(2-) + H2O -> adenosine + phosphate | periplasm | 3.1.3.6 | MBHGLPMA_04018 or MBHGLPMA_01023 | -
NTD11pp: 5'-nucleotidase (IMP) | H2O + IMP(2-) -> inosine + phosphate | periplasm | 3.1.3.5, 3.1.3.99 | MBHGLPMA_01122 or MBHGLPMA_04181 | -
LDGUNPD: linear diguanylate phosphodiesterase | pGpG(3-) + H2O -> 2 guanosine 5'-monophosphate(2-) + hydron | cytosol | - | MBHGLPMA_02007 | -